# Nucleotide excision repair - Clostridium botulinum H04402 065
KEGG pathway cbj03420
Organism: Clostridium botulinum H04402 065 (Prokaryotes > Bacteria > Clostridia > Clostridium)
Derived from the reference map by orthology, which does not show that the pathway is active here.
Class: Genetic Information Processing > Replication and repair

Nucleotide excision repair (NER) is a mechanism to recognize and repair bulky DNA damage caused by compounds, environmental carcinogens, and exposure to UV-light. In humans hereditary defects in the NER pathway are linked to at least three diseases: xeroderma pigmentosum (XP), Cockayne syndrome (CS), and trichothiodystrophy (TTD). The repair of damaged DNA involves at least 30 polypeptides within two different sub-pathways of NER known as transcription-coupled repair (TCR-NER) and global genome repair (GGR-NER). TCR refers to the expedited repair of lesions located in the actively transcribed strand of genes by RNA polymerase II (RNAP II). In GGR-NER the first step of damage recognition involves XPC-hHR23B complex together with XPE complex (in prokaryotes, uvrAB complex). The following steps of GGR-NER and TCR-NER are similar.

## Genes
H04402_03641: transcription-repair coupling factor [K03723; EC 5.6.2.4]
H04402_03485: excinuclease ABC subunit A [K03701]
H04402_03486: excinuclease ABC subunit B [K03702]
H04402_03292: nuclease subunit of the excinuclease complex [K03703]
H04402_03479: excinuclease ABC subunit C [K03703]
H04402_01389: ATP-dependent DNA helicase UvrD/PcrA,clostridial paralog [K03657; EC 5.6.2.4]
H04402_01483: ATP-dependent DNA helicase UvrD/PcrA [K03657; EC 5.6.2.4]
H04402_02993: uvrd/Rep helicase family protein [K03657; EC 5.6.2.4]
H04402_03357: ATP-dependent DNA helicase UvrD/PcrA [K03657; EC 5.6.2.4]
H04402_03434: ATP-dependent DNA helicase rep [K03657; EC 5.6.2.4]
H04402_03109: DNA polymerase I [K02335; EC 2.7.7.7]
H04402_03356: DNA ligase [K01972; EC 6.5.1.2]
H04402_00536: ding family ATP-dependent helicase CPE1197 [K10844; EC 5.6.2.3]
